Pathway: Polyketide sugar unit biosynthesis - Lactococcus lactis subsp. cremoris UC509.9
KEGG pathway lli00523
Organism: Lactococcus lactis subsp. cremoris UC509.9 (Prokaryotes > Bacteria > Bacilli > Lactococcus)
Derived from the reference map by orthology, which does not show that the pathway is active here.
Class: Metabolism > Metabolism of terpenoids and polyketides

[dTDP-L-Rha biosynthesis, Glc-1P => dTDP-L-Rha (module M00793, complete in this genome)]
1) D-Glucose 1-phosphate => dTDP-glucose. dTTP + D-Glucose 1-phosphate <=> Diphosphate + dTDP-glucose (R02328, EC 2.7.7.24). Catalysed by glucose-1-phosphate thymidylyltransferase: rmlA (uc509_0189).
2) dTDP-glucose => dTDP-4-oxo-6-deoxy-D-glucose. dTDP-glucose <=> dTDP-4-oxo-6-deoxy-D-glucose + H2O (R06513, EC 4.2.1.46). Catalysed by dTDP-glucose 4,6-dehydratase: rmlB (uc509_0193).
3) dTDP-4-oxo-6-deoxy-D-glucose <=> dTDP-4-dehydro-beta-L-rhamnose (R06514, EC 5.1.3.13). Catalysed by dTDP-4-dehydrorhamnose 3,5-epimerase: rmlC (uc509_0191).
4) dTDP-4-dehydro-beta-L-rhamnose => dTDP-L-rhamnose. dTDP-L-rhamnose + NADP+ <=> dTDP-4-dehydro-beta-L-rhamnose + NADPH + H+ (R02777, EC 1.1.1.133). Catalysed by dTDP-4-dehydrorhamnose reductase: rmlD (uc509_0195).

[Modules complete in this genome]
- dTDP-L-Rha biosynthesis, Glc-1P => dTDP-L-Rha (M00793)
